Glycosaminoglycan degradation in Caulobacter crescentus (strain NA1000 / CB15N)
Subsystem of Path2Models BMID000000141270, a genome-scale metabolic model of Caulobacter crescentus (strain NA1000 / CB15N). It holds 3 reactions and 2 genes.
The model assigns no subsystems; reactions are grouped by the KEGG pathway of their KEGG reaction, so a group may be only a fragment of its pathway. Arrows are two-way because the pipeline did not curate directions.

reaction | equation | compartment | EC | gene rule | PMID
R07809_c | H2O + MNXM9280 ⇌ N-acetyl-D-galactosamine + MNXM9325 | intracellular | 3.2.1.52 | CCNA_00456 | -
R07810_c | H2O + MNXM7904 ⇌ N-acetyl-D-galactosamine + MNXM9325 | intracellular | 3.2.1.52 | CCNA_00456 | -
R07816_c | H2O + MNXM9324 ⇌ N-acetyl-D-glucosamine + MNXM9329 | intracellular | 3.2.1.50 | CCNA_00574 | -

Genes: CCNA_00456, CCNA_00574